Alanine, aspartate and glutamate metabolism in Campylobacter concisus
Subsystem of 199.248 (emmamglass/ProbioticsAndWomensHealth), a genome-scale metabolic model of Campylobacter concisus. It holds 13 reactions and 16 genes.
The model file names no subsystems; reactions are grouped by the subsystem or pathway that their identifiers have in BiGG, VMH, KEGG or MetaCyc, so a group may be only a fragment of its pathway.
Gene identifiers with a prefix, such as ccoc:CCON33237_1787, appear to be sequence matches in KEGG and can belong to other species.

- 2-Oxosuccinamate + H2O ⇌ NH3 + Oxaloacetate in the cytosol. 2-Oxosuccinamate amidohydrolase (EC 3.5.1.-, 3.5.1.3), encoded by ccoc:CCON33237_1787.
- 2-Oxoglutarate + L-Aspartate ⇌ L-Glutamate + Oxaloacetate in the cytosol. 2-oxoglutarate-glutamate aminotransferase (EC 2.6.1.1), encoded by ccoc:CCON33237_0913.
- NADP + 2 L-Glutamate ⇌ 2-Oxoglutarate + NADPH + L-Glutamine + H+ in the cytosol. GOGAT (EC 1.4.1.13), encoded by asac:ATHSA_1627 or rev:HUE57_11660 or bbay:A4V04_07485.
- H2O + NADP + L-Glutamate ⇌ NADPH + NH3 + 2-Oxoglutarate + H+ in the cytosol. Glutamate Dehydrogenase 2 (EC 1.4.1.3, 1.4.1.4), encoded by asac:ATHSA_1627 or rev:HUE57_11660 or bbay:A4V04_07485 or ccoc:CCON33237_0145.
- 2-Oxoglutaramate + H2O ⇌ NH3 + 2-Oxoglutarate in the cytosol. 2-Oxoglutaramate amidohydrolase (EC 3.5.1.-, 3.5.1.111, 3.5.1.3), encoded by ccoc:CCON33237_1787.
- L-Glutamine + D-fructose-6-phosphate ⇌ D-Glucosamine phosphate + L-Glutamate in the cytosol. Glucosamine--Fructose-6-Phosphate Aminotransferase (Isomerizing) (EC 2.6.1.16), encoded by ccoc:CCON33237_1221.
- ATP + NH3 + L-Glutamate → ADP + Phosphate + L-Glutamine + H+ in the cytosol. Glutamate-Ammonia Ligase (EC 6.3.1.2), encoded by ccoc:CCON33237_0876.
- H2O + L-Glutamine → NH3 + L-Glutamate in the cytosol. GLUN (EC 3.5.1.2, 3.5.1.38, 6.3.5.4), encoded by haxi:HAALTHF_04080n or ccoc:CCON33237_0290 or hht:F506_08165 or ccoc:CCON33237_0293.
- 2 H2O + NAD + 1-Pyrroline-5-carboxylate ⇌ NADH + L-Glutamate + H+ in the cytosol. 1-Pyrroline-5-Carboxylate Dehydrogenase (EC 1.5.1.12), no gene assigned.
- L-Asparagine + H2O → NH3 + L-Aspartate in the cytosol. ASNN (EC 3.5.1.1, 3.5.1.38), encoded by hht:F506_08165 or ccoc:CCON33237_1259.
- L-Aspartate ⇌ NH3 + Fumarate in the cytosol. L-Aspartate ammonia-lyase (EC 3.5.1.38, 4.3.1.1), encoded by ccoc:CCON33237_1352.
- L-Argininosuccinate ⇌ L-Arginine + Fumarate in the cytosol. 2-(Nomega-L-arginino)succinate arginine-lyase (fumarate-forming) (EC 4.3.2.1), encoded by ccoc:CCON33237_0504.
- ATP + L-Aspartate + Citrulline → PPi + AMP + 2 H+ + L-Argininosuccinate in the cytosol. ARGSS (EC 6.3.4.5), encoded by ccoc:CCON33237_0941.

Genes: asac:ATHSA_1627, rev:HUE57_11660, bbay:A4V04_07485, ccoc:CCON33237_0145, ccoc:CCON33237_1352, ccoc:CCON33237_1787, ccoc:CCON33237_1221, haxi:HAALTHF_04080n, ccoc:CCON33237_0290, hht:F506_08165, ccoc:CCON33237_0293, ccoc:CCON33237_1259, ccoc:CCON33237_0876, ccoc:CCON33237_0913, ccoc:CCON33237_0504, ccoc:CCON33237_0941